iJDZ836_nc12v7 (ModelSEED/ModelSEEDDatabase): genome-scale metabolic model of Neurospora crassa OR74A
File iJDZ836_nc12v7.xml in the GitHub repository ModelSEED/ModelSEEDDatabase.

The model has 1845 reactions, 1008 metabolites and 836 genes. Metabolites by compartment: cytosol 705, extracellular space 140, glyoxysome 78, mitochondrial lumen 66, nuclear lumen 11, vacuolar lumen 6, periplasmic space (sensu Fungi) 2.

Subsystems (reactions, genes):
- Reactions with no subsystem: 1097, 309
- Exchange and demand reactions: 117, 0
- TRNA-CHARGING-PWY-1: 20, 33
- PWY2T-26: 20, 0
- GLYCOLYSIS-1,GLUCONEO-PWY,PWY-5484,PWY2T-1450: 10, 6
- superpathway of pyrimidine deoxyribonucleotides de novo biosynthesis (E. coli): 10, 5
- L-histidine biosynthesis: 10, 7
- ubiquinol-8 biosynthesis (eukaryotic): 9, 2
- flavin biosynthesis III (fungi): 8, 8
- NONOXIPENT-PWY-1,NONOXIPENT-PWY: 8, 5
- ubiquinol-9 biosynthesis (eukaryotic): 8, 1
- ubiquinol-6 biosynthesis from 4-hydroxybenzoate (eukaryotic): 8, 5
- PWY-5497,P164-PWY: 8, 0
- PWY2T-25: 8, 0
- PWY-5675-1: 7, 1
- adenosine nucleotides degradation II: 7, 5
- L-lysine biosynthesis IV: 6, 5
- L-valine degradation I: 6, 9
- S-methyl-5-thio-alpha-D-ribose 1-phosphate degradation I: 6, 2
- NAD salvage pathway I (PNC VI cycle): 6, 4
- PWY2T-23,SPHINGOLIPID-SYN-PWY: 6, 4
- FERMENTATION-PWY,PWY-5690,GLYOXYLATE-BYPASS: 6, 3
- PWY2T-2574,PWY2T-15,PWY2T-14: 6, 28
- PWY-6126-1: 5, 7
- L-tryptophan biosynthesis: 5, 4
- ARGSYNBSUB-PWY-1,GLUTORN-PWY: 5, 4
- L-leucine biosynthesis: 5, 3
- 2-methylcitrate cycle I: 5, 5
- inosine-5'-phosphate biosynthesis II: 5, 4
- L-isoleucine degradation I: 5, 8
- mevalonate pathway I: 5, 5
- ergosterol biosynthesis I: 5, 4
- L-leucine degradation I: 5, 7
- coenzyme A biosynthesis I (prokaryotic): 5, 5
- stearate biosynthesis I (animals and fungi): 5, 3
- 4-hydroxybenzoate biosynthesis I (eukaryotes): 5, 2
- choline biosynthesis I: 5, 0
- D-galactose degradation I (Leloir pathway): 4, 5
- UMP biosynthesis I: 4, 4
- ARGSYNBSUB-PWY-1: 4, 4
- L-isoleucine biosynthesis I (from threonine): 4, 5
- 5-aminoimidazole ribonucleotide biosynthesis I: 4, 3
- tetrapyrrole biosynthesis II (from glycine): 4, 4
- chorismate biosynthesis I: 4, 2
- neurosporaxanthin biosynthesis: 4, 4
- PWY-6309,PWY-5651: 4, 5
- UDP-N-acetyl-D-glucosamine biosynthesis II: 4, 4
- L-tyrosine degradation I: 4, 3
- heme b biosynthesis I (aerobic): 4, 4
- PWY-6147,FOLSYN-PWY: 4, 1
- glutaryl-CoA degradation: 4, 7
- sphingosine and sphingosine-1-phosphate metabolism: 4, 4
- GLUCONEO-PWY,FERMENTATION-PWY,PWY-5690,MALATE-ASPARTATE-SHUTTLE-PWY,GLYOXYLATE-BYPASS: 4, 2
- trans-lycopene biosynthesis II (oxygenic phototrophs and green sulfur bacteria): 4, 0
- PWY2T-42: 4, 4
- GLYCOLYSIS-1,PWY-5484,PWY2T-1450: 3, 3
- PWY2T-19: 3, 10
- zymosterol biosynthesis: 3, 3
- L-cysteine degradation I: 3, 3
- L-serine biosynthesis I: 3, 3
- PWY0-163: 3, 3
- PWY-5687: 3, 3
- urate conversion to allantoin I: 3, 2
- phosphopantothenate biosynthesis I: 3, 3
- formaldehyde oxidation II (glutathione-dependent): 3, 1
- PWY2T-2575: 3, 7
- PWY2T-2576: 3, 6
- xanthine and xanthosine salvage: 3, 1
- L-tryptophan degradation VIII (to tryptophol): 3, 2
- TCA cycle II (plants and fungi): 3, 8
- choline biosynthesis II: 3, 0
- purine nucleobases degradation II (anaerobic): 3, 0
- L-lysine degradation XI (mammalian): 3, 1
- PWY-5986: 3, 4
- cyanate degradation: 3, 2
- L-arabinose degradation II: 3, 3
- OXIDATIVEPENT-PWY-1: 2, 2
- PWY2T-24,CYSTSYN-PWY: 2, 3
- ARO-PWY,PWY-6164: 2, 4
- PWY2T-24,1CMET2-PWY,PWY-2201,PWY-3841: 2, 6
- ARGSYNBSUB-PWY-1,PWY-5686: 2, 3
- MANNCAT-PWY,PWY-5659: 2, 2
- 1CMET2-PWY,PWY-2201,PWY-3841,PWY-5497,GLYSYN-PWY,PWY-2161: 2, 2
- MALATE-ASPARTATE-SHUTTLE-PWY,ASPARTATESYN-PWY: 2, 2
- 1CMET2-PWY,PWY-2201,PWY-3841,PWY-5497,P164-PWY,PWY-1722,PWY-2161: 2, 1
- FERMENTATION-PWY,PWY2T-1450,PWY2T-11,PWY-5486,PWY2T-9,PWY66-21: 2, 3
- 1CMET2-PWY,PWY-2201,PWY-3841,PWY-5497,P164-PWY,FOLSYN-PWY,PWY-1722: 2, 2
- 1CMET2-PWY,PWY-2201,PWY-3841,PWY-5497,PWY-1722: 2, 1
- PWY-5970-1: 2, 1
- trehalose degradation II (cytosolic): 2, 2
- NAD biosynthesis from 2-amino-3-carboxymuconate semialdehyde: 2, 1
- L-valine biosynthesis: 2, 3
- quinate degradation II: 2, 2
- PWY2T-23,PWY3DJ-12,SPHINGOLIPID-SYN-PWY: 2, 3
- PWY0-163,PWY-5687: 2, 1
- L-arginine degradation VI (arginase 2 pathway): 2, 2
- PWY-621-1,GLYCOLYSIS-1,GLUCONEO-PWY,ANAEROFRUCAT-PWY,PENTOSE-P-PWY-1,PWY-5659: 2, 1
- superpathway of purine nucleotides de novo biosynthesis I: 2, 3
- OXIDATIVEPENT-PWY,OXIDATIVEPENT-PWY-1: 2, 6
- sulfate activation for sulfonation: 2, 2
- LEU-DEG2-PWY,LEUSYN-PWY,PWY-5076: 2, 2
- VALDEG-PWY,VALSYN-PWY,PWY-5057: 2, 3
- ILEUDEG-PWY,PWY-5078,ILEUSYN-PWY: 2, 1
- PWY-6475,PWY-6287: 2, 1
- glutathione biosynthesis: 2, 2
- PWY-621-1,PWY2T-19,PWY-5941,GLUCOSE1PMETAB-PWY,PWY-5941-1,PWY-5661,GLYCOCAT-PWY: 2, 1
- L-threonine biosynthesis: 2, 2
- PWY-6126-1,PWY-841: 2, 2
- L-homoserine biosynthesis: 2, 2
- SO4ASSIM-PWY-1,SO4ASSIM-PWY: 2, 3
- PWY-5653,PYRIDNUCSAL-PWY: 2, 2
- myo-inositol biosynthesis: 2, 2
- PWY-5324,PWY-5314,PWY-5298,LYSINE-DEG1-PWY,LYSINE-AMINOAD-PWY: 2, 1
- L-proline biosynthesis I: 2, 2
- allantoin degradation to ureidoglycolate I (urea producing): 2, 2
- 1CMET2-PWY,PWY-3841,FOLSYN-PWY: 2, 2
- N-acetylglucosamine degradation I: 2, 2
- ALANINE-DEG3-PWY,ALANINE-SYN2-PWY,ALACAT2-PWY: 2, 1
- PWY-2201,PWY-3841: 2, 1
- D-serine metabolism: 2, 3
- siroheme biosynthesis: 2, 2
- gluconeogenesis I: 2, 2
- PWY2T-24,PWY-801: 2, 3
- PWY-5497,P164-PWY,SALVADEHYPOX-PWY: 2, 1
- GLUCONEO-PWY,FERMENTATION-PWY: 2, 1
- PHESYN,PWY-5079: 2, 2
- beta-carotene biosynthesis: 2, 1
- PWY-621-1: 2, 4
- PWY2T-21,PWY-3781,PWY2T-2574,PWY2T-15,PWY2T-14: 2, 12
- PWY-561,FERMENTATION-PWY,PWY-5690: 2, 1
- PWY2T-27: 2, 2
- PROSYN-PWY,ARG-PRO-PWY: 2, 0
- PWY-5283,LYSINE-DEG1-PWY,LYSINE-AMINOAD-PWY: 2, 0
- PWY-621-1,GLUCOSE1PMETAB-PWY,PWY-5941-1,PWY-5661: 2, 0
- purine nucleobases degradation I (anaerobic): 2, 0
- folate transformations I: 2, 0
- PWY-6227: 2, 0
- glyoxylate cycle: 2, 2
- PWY2T-24: 2, 1
- glutathione-glutaredoxin redox reactions: 2, 1
- glycogen degradation I: 2, 2
- PWY2T-42,PWY-6788,PWY2T-7: 2, 26
- PWY66-21,PWY0-1313,PWY66-162: 1, 1
- trans, trans-farnesyl diphosphate biosynthesis: 1, 1
- PWY-5123,PWY-5122: 1, 1
- PWY-5497,P164-PWY,PWY-1881: 1, 1
- PRPP biosynthesis: 1, 4
- GLYCOLYSIS-1,FERMENTATION-PWY,PWY-5484,PWY2T-1450: 1, 1
- PWY-6537,PWY-6535,GLUDEG-I-PWY: 1, 1
- PWY-5939,VALSYN-PWY: 1, 2
- PWY-5675-1,GLNSYN-PWY: 1, 3
- spermidine biosynthesis I: 1, 1
- PWY-6416,ARO-PWY: 1, 2
- PWY2T-24,PWY-5344: 1, 1
- ethanol degradation IV: 1, 4
- PWY-621-1,PWY2T-19: 1, 4
- PWY2T-1450,PWY2T-11,PWY-5486,PWY2T-9,PWY-5768: 1, 2
- L-valine degradation II: 1, 2
- superoxide radicals degradation: 1, 4
- PWY-5970-1,PWY-5970: 1, 0
- PWY-5123,PWY-922: 1, 1
- PWY-5675-1,GLUTSYNIII-PWY: 1, 1
- PWY-5663,PWY-6147,FOLSYN-PWY: 1, 1
- L-proline degradation I: 1, 1
- PWY2T-24,METHIONINE-DEG1-PWY,PWY-5041: 1, 1
- PWY-5675-1,GLUTAMATE-DEG1-PWY,ALACAT2-PWY: 1, 1
- P163-PWY,PWY-922,PWY-5177: 1, 1
- PWY66-21,PWY66-162: 1, 3
- L-asparagine biosynthesis I: 1, 2
- putrescine biosynthesis III: 1, 1
- L-tryptophan degradation XI (mammalian, via kynurenine): 1, 2
- PWY2T-24,METHIONINE-DEG1-PWY,SAM-PWY,PWY-5041: 1, 1
- PWY-561,GLUCONEO-PWY: 1, 1
- PWY-5675-1,GLUGLNSYN-PWY: 1, 1
- acetyl-CoA biosynthesis III (from citrate): 1, 2
- geranylgeranyl diphosphate biosynthesis: 1, 1
- thioredoxin pathway: 1, 1
- urea degradation II: 1, 1
- GABA shunt: 1, 3
- SALVPURINE2-PWY,PWY-5497,P164-PWY: 1, 2
- PWY2T-24,HSERMETANA-PWY,PWY-6151,PWY-5041: 1, 1
- 1CMET2-PWY,PWY-3841,PWY0-166: 1, 1
- PWY2T-24,HOMOCYSDEGR-PWY,PWY-801: 1, 1
- 1CMET2-PWY,PWY-2201: 1, 1
- methylglyoxal degradation V: 1, 1
- TYRSYN-1,PHESYN: 1, 1
- PWY-6121,FOLSYN-PWY: 1, 1
- glycerol-3-phosphate shuttle: 1, 1
- PWY-4261,PWY0-381: 1, 1
- pyruvate fermentation to lactate: 1, 1
- PWY-5298,PWY-5283,LYSINE-DEG1-PWY: 1, 1
- epoxysqualene biosynthesis: 1, 1
- PWY2T-21: 1, 1
- NONOXIPENT-PWY-1,LARABITOLUTIL-PWY: 1, 1
- lanosterol biosynthesis: 1, 1
- PWY-5497,SERDEG-PWY: 1, 1
- ARGSPECAT-PWY,BSUBPOLYAMSYN-PWY: 1, 1
- L-phenylalanine biosynthesis I: 1, 1
- superpathway of tetrahydrofolate biosynthesis and salvage: 1, 1
- P163-PWY,PWY-5497,P164-PWY,FERMENTATION-PWY: 1, 1
- PWY-5516-1: 1, 1
- pyruvate fermentation to acetate VIII: 1, 1
- L-glutamine degradation I: 1, 2
- glucose and glucose-1-phosphate degradation: 1, 1
- PWY-6535,GLUDEG-I-PWY: 1, 1
- PWY-5516,PWY-5516-1: 1, 1
- FOLSYN-PWY,PWY-6543: 1, 1
- PWY-6543,FOLSYN-PWY: 1, 1
- HOMOCYSDEGR-PWY,PWY-801: 1, 1
- GLUCOSE1PMETAB-PWY,ANAEROFRUCAT-PWY,PWY2T-9,PWY0-1182,PWY-5661,GLYCOCAT-PWY: 1, 1
- L-asparagine degradation I: 1, 3
- glycerol and glycerophosphodiester degradation: 1, 1
- xylitol degradation: 1, 1
- octaprenyl diphosphate biosynthesis: 1, 1
- beta-alanine biosynthesis IV: 1, 1
- PWY-5970-1,PWY-5972: 1, 1
- oleate biosynthesis II (animals and fungi): 1, 1
- L-phenylalanine degradation III: 1, 1
- L-cysteine degradation II: 1, 1
- phosphatidylcholine biosynthesis I: 1, 1
- sulfite oxidation IV: 1, 2
- spermine biosynthesis: 1, 0
- TYRSYN-1: 1, 1
- L-threonine degradation IV: 1, 1
- PWY-3385,PWY4FS-6: 1, 1
- 4-aminobutanoate degradation II: 1, 1
- hexaprenyl diphosphate biosynthesis: 1, 1
- nonaprenyl diphosphate biosynthesis I: 1, 1
- PWY2T-1450,PWY2T-15: 1, 4
- superpathway of glyoxylate cycle and fatty acid degradation: 1, 0
- ribose phosphorylation: 1, 0
- PWY2T-21,PWY2T-2574,PWY2T-15,PWY2T-14: 1, 0
- folate transformations II: 1, 0
- P164-PWY,SALVADEHYPOX-PWY: 1, 0
- L-lysine degradation VI: 1, 0
- protocatechuate degradation II (ortho-cleavage pathway): 1, 0
- NAD salvage pathway IV (from nicotinamide riboside): 1, 1
- PWY-3561,PWY3O-450: 1, 1
- GLYCOLYSIS-1,GLUCONEO-PWY,PWY-5484: 1, 1
- PWY3O-4108-1: 1, 1
- trehalose biosynthesis I: 1, 1
- L-tryptophan degradation to 2-amino-3-carboxymuconate semialdehyde: 1, 1
- PWY3O-4108-1,TYRSYN-1: 1, 0
- TYRFUMCAT-PWY,PWY-5886: 1, 2
- PWY2T-7: 1, 7
- PWY2T-10: 1, 1
- formate assimilation into 5,10-methylenetetrahydrofolate: 1, 0
- PWY-2161B-1: 1, 0
- D-sorbitol degradation I: 1, 6
- lactose degradation III: 1, 5
- melibiose degradation: 1, 1
- SO4ASSIM-PWY-1: 1, 1
- PWY2T-21,PWY-3781,PWY2T-2574,PWY2T-15,PWY2T-14,PWY-4302: 1, 36

Biomass reaction biomass: 0.0084 3-hydroxysteroids + 0.01 a 2'-deoxyribonucleotide + 0.06 Ribonucleotides + 48 H2O + 0.1116 a lipid + 0.35 a carbohydrate + 0.46 POLYPEPTIDE + FADH2 + 48 ATP => FAD + 48 phosphate + 48 ADP

Biomass reaction FullBiomassComposition: 48 H2O + 0.00335 a sphingolipid + FADH2 + 48 ATP + 0.1082 a lipid + 0.35 a carbohydrate + 0.01 a 2'-deoxyribonucleotide + 0.46 POLYPEPTIDE + 0.06 Ribonucleotides + 0.0084 a secondary metabolite => 48 phosphate + 48 ADP + FAD